Polyketide sugar unit biosynthesis in Nocardiopsis dassonvillei (strain ATCC 23218 / DSM 43111 / IMRU 509 / JCM 7437 / NCTC 10488)
Subsystem of Path2Models BMID000000141947, a genome-scale metabolic model of Nocardiopsis dassonvillei (strain ATCC 23218 / DSM 43111 / IMRU 509 / JCM 7437 / NCTC 10488). It holds 2 reactions and 3 genes.
The model assigns no subsystems; reactions are grouped by the KEGG pathway of their KEGG reaction, so a group may be only a fragment of its pathway. Arrows are two-way because the pipeline did not curate directions.

1. dTDPglucose 4,6-hydro-lyase (MNXR5009_i), EC 4.2.1.46
   H2O + dTDP-4-dehydro-6-deoxy-alpha-D-glucose <=> dTDP-alpha-D-glucose  (intracellular)
   Genes: Ndas_1577 or Ndas_4724
   KEGG R06513

2. dTTP:alpha-D-glucose-1-phosphate thymidylyltransferase (MNXR31449_i), EC 2.7.7.24, 2.7.7.33
   H(+) + diphosphate(3-) + dTDP-alpha-D-glucose <=> H(+) + dTTP(3-) + alpha-D-glucose 1-phosphate(2-)  (intracellular)
   Genes: Ndas_4725
   KEGG R02328

Genes: Ndas_1577, Ndas_4724, Ndas_4725